S-adenosyl-L-methionine salvage I in an organism or community that the file does not name
Subsystem of C_acetobutylicum (DriesClose/Validation-PaRMMoSaHN), a genome-scale metabolic model of an organism or community that the file does not name. It holds 10 reactions and 4 genes.

- H2O + S-Adenosyl-homocysteine ⇌ Adenine + S-Ribosylhomocysteine in the cytosol. S-Adenosyl-L-homocysteine homocysteinylribohydrolase (EC 3.2.2.9), encoded by BCPNCO_10870.
- H2O + 5-Methylthioadenosine ⇌ Adenine + 5-Methylthio-D-ribose in the cytosol. Methylthioadenosine methylthioribohydrolase (EC 3.2.2.9, 3.2.2.16), encoded by BCPNCO_10870.
- H2O + 5'-Deoxyadenosine ⇌ Adenine + 5'-deoxyribose in the cytosol. 5'-deoxyadenosine nuclosidase (EC 3.2.2.9), encoded by BCPNCO_10870.
- H2O + 5'-Deoxyadenosine ⇌ Adenine + 5-Deoxy-D-ribose in the cytosol. 5'-deoxyadenosine nuclosidase (EC 3.2.2.9), encoded by BCPNCO_10870.
- H2O + S-Ribosylhomocysteine ⇌ Homocysteine + D-Ribose in the cytosol. S-(5-deoxy-D-ribos-5-yl)-L-homocysteine homocysteine-lyase (EC 4.4.1.21, 3.13.1.2), encoded by BCPNCO_15040.
- Homocysteine + 5-Methyltetrahydropteroyltri-L-glutamate → L-Methionine + Tetrahydropteroyltri-L-glutamate in the cytosol. 5-Methyltetrahydropteroyltri-L-glutamate:L-homocysteine S-methyltransferase (EC 2.1.1.14), no gene assigned.
- H2O + ATP + L-Methionine → PPi + Phosphate + H+ + S-Adenosyl-L-methionine in the cytosol. ATP:L-methionine S-adenosyltransferase (EC 2.5.1.6, 2.4.2.13), encoded by BCPNCO_14600.
- 5-Methyltetrahydropteroyltri-L-glutamate + Selenohomocysteine ⇌ Tetrahydropteroyltri-L-glutamate + Selenomethionine in the cytosol. 5-methyltetrahydropteroyltri-L-glutamate:L-selenohomocysteine Se-methyltransferase (EC 2.1.1.13), encoded by BCPNCO_03130.
- H2O + ATP + Selenomethionine → PPi + Phosphate + H+ + Se-Adenosylselenomethionine in the cytosol. ATP:L-selenomethione S-adenosyltransferase (EC 2.5.1.6, 2.4.2.13), encoded by BCPNCO_14600.
- S-Ribosylhomocysteine ⇌ Homocysteine + 4-5-dihydroxy-2-3-pentanedione in the cytosol. S-ribosylhomocysteine lyase (EC 4.4.1.21, 3.13.1.2), encoded by BCPNCO_15040.